Arginine and proline metabolism in Pseudomonas aeruginosa PAO1
Subsystem of pair6_20-280GAP (csiro/PLUM), a genome-scale metabolic model of Pseudomonas aeruginosa PAO1. It holds 30 reactions and 32 genes.
The model file names no subsystems; reactions are grouped by the subsystem or pathway that their identifiers have in BiGG, VMH, KEGG or MetaCyc, so a group may be only a fragment of its pathway.

1. acetylornithine deacetylase (ACODA), EC 3.5.1.14, 3.5.1.16
   N2-Acetyl-L-ornithine + H2O => Acetate + L-Ornithine  (cytosol)
   Genes: argE

2. ornithine carbamoyltransferase (OCBT), EC 2.1.3.3
   Carbamoyl phosphate + L-Ornithine <=> L-Citrulline + H+ + Phosphate  (cytosol)
   Genes: argF or arcB

3. argininosuccinate synthase (ARGSS), EC 6.3.4.5
   L-Aspartate + ATP + L-Citrulline => AMP + N(omega)-(L-Arginino)succinate + H+ + Diphosphate  (cytosol)
   Genes: argG

4. argininosuccinate lyase (ARGSL), EC 4.3.2.1
   N(omega)-(L-Arginino)succinate <=> L-Arginine + Fumarate  (cytosol)
   Genes: argH

5. arginine decarboxylase (ARGDC), EC 4.1.1.19
   L-Arginine + H+ => Agmatine + CO2  (cytosol)
   Genes: speA or speC or ldcA

6. agmatinase (AGMT), EC 3.5.3.11
   Agmatine + H2O => Putrescine + Urea  (cytosol)
   Genes: gpuA or gbuA

7. Putrescine Transaminase (PTRCTA), EC 2.6.1.29, 2.6.1.82
   2-Oxoglutarate + Putrescine => 4-Aminobutanal + L-Glutamate  (cytosol)
   Genes: spuC

8. aminobutyraldehyde dehydrogenase (ABUTD), EC 1.2.1.-, 1.2.1.19, 1.2.1.3
   4-Aminobutanal + H2O + NAD+ => 4-Aminobutanoate + 2 H+ + NADH  (cytosol)
   Genes: PA0219 or PA5312

9. 4-aminobutyrate transaminase (ABTA), EC 2.6.1.19
   4-Aminobutanoate + 2-Oxoglutarate => L-Glutamate + Succinic semialdehyde  (cytosol)
   Genes: PA0266

10. N-acetylglutamate synthase (ACGS), EC 2.3.1.1
   Acetyl-CoA + L-Glutamate => N-Acetyl-L-glutamate + CoA + H+  (cytosol)
   Genes: argA

11. acetylglutamate kinase (ACGK), EC 2.7.2.8
   N-Acetyl-L-glutamate + ATP => N-Acetyl-L-glutamyl 5-phosphate + ADP  (cytosol)
   Genes: argB

12. N-acetyl-g-glutamyl-phosphate reductase (AGPR), EC 1.2.1.38
   N-Acetyl-L-glutamate 5-semialdehyde + NADP+ + Phosphate <=> N-Acetyl-L-glutamyl 5-phosphate + H+ + NADPH  (cytosol)
   Genes: argC

13. acetylornithine transaminase (ACOTA), EC 2.6.1.11
   N2-Acetyl-L-ornithine + 2-Oxoglutarate <=> N-Acetyl-L-glutamate 5-semialdehyde + L-Glutamate  (cytosol)
   Genes: aruC

14. N-acetylornithine deacetylase (NACODA)
   N-Acetyl-L-glutamate 5-semialdehyde + H2O => Acetate + L-Glutamate 5-semialdehyde  (cytosol)
   Genes: argE

15. L-glutamate 5-semialdehyde dehydratase (spontaneous) (G5SADs)
   L-Glutamate 5-semialdehyde <=> 1-Pyrroline-5-carboxylate + H2O + H+  (cytosol)

16. pyrroline-5-carboxylate reductase (P5CR), EC 1.5.1.2
   1-Pyrroline-5-carboxylate + 2 H+ + NADPH => NADP+ + L-Proline  (cytosol)
   Genes: proC

17. glutamate 5-kinase (GLU5K), EC 2.7.2.11
   ATP + L-Glutamate => ADP + L-Glutamate 5-phosphate  (cytosol)
   Genes: proB

18. glutamate-5-semialdehyde dehydrogenase (G5SD), EC 1.2.1.41
   L-Glutamate 5-phosphate + H+ + NADPH => L-Glutamate 5-semialdehyde + NADP+ + Phosphate  (cytosol)
   Genes: proA

19. succinate-semialdehyde dehydrogenase (NAD) (SSALx), EC 1.2.1.16, 1.2.1.24
   H2O + NAD+ + Succinic semialdehyde => 2 H+ + NADH + Succinate  (cytosol)
   Genes: aruD

20. succinate-semialdehyde dehydrogenase (NADP) (SSALy), EC 1.2.1.16, 1.2.1.79
   H2O + NADP+ + Succinic semialdehyde <=> 2 H+ + NADPH + Succinate  (cytosol)
   Genes: gabD

21. spermidine synthase (SPMS), EC 2.5.1.16
   S-Adenosylmethioninamine + Putrescine => 5-Methylthioadenosine + H+ + Spermidine  (cytosol)
   Genes: speE

22. 5'-methylthioadenosine phosphorylase (MTAP), EC 2.4.2.28
   5-Methylthioadenosine + Phosphate => 5-Methylthio-5-deoxy-D-ribose 1-phosphate + Adenine  (cytosol)
   Genes: PA3004

23. 5-methylthioribose-1-phosphate isomerase (MTRI), EC 5.3.1.23
   5-Methylthio-5-deoxy-D-ribose 1-phosphate <=> 5-Methylthio-5-deoxy-D-ribulose 1-phosphate  (cytosol)
   Genes: PA3169

24. 5-Methylthio-5-deoxy-D-ribulose 1-phosphate dehydratase (MDRPD), EC 4.2.1.109
   5-Methylthio-5-deoxy-D-ribulose 1-phosphate => 2,3-diketo5-methylthio-1-phosphopentane + H2O  (cytosol)
   Genes: PA1683

25. ornithine decarboxylase (ORNDC), EC 4.1.1.17
   H+ + L-Ornithine => CO2 + Putrescine  (cytosol)
   Genes: speC or ldcA

26. ornithine transaminase (ORNTA), EC 2.6.1.13
   2-Oxoglutarate + L-Ornithine => L-Glutamate 5-semialdehyde + L-Glutamate  (cytosol)
   Genes: aruC

27. Adenosylmethionine decarboxylase (ADMDC), EC 4.1.1.50
   S-Adenosyl-L-methionine + H+ <=> S-Adenosylmethioninamine + CO2  (cytosol)
   Genes: speD

28. carbamoyl-phosphate synthase (glutamine-hydrolysing) (CBPS), EC 6.3.5.5
   2 ATP + L-Glutamine + H2O + Bicarbonate => 2 ADP + Carbamoyl phosphate + L-Glutamate + 2 H+ + Phosphate  (cytosol)
   Genes: carA and carB

29. Succinylglutamate desuccinylase (SGDS), EC 3.5.1.96
   H2O + N2-Succinyl-L-glutamate => L-Glutamate + Succinate  (cytosol)
   Genes: aruE

30. 2-keto-4-methylthiobutyrate transamination (UNK4)
   2-keto-4-methylthiobutyrate + L-Phenylalanine => 2-oxo-3-p-tolylpropanate + L-Methionine  (cytosol)
   Genes: PA3139

Genes: PA0266, PA0219, PA5312, argB, argA, argE, aruC, speD, gpuA, gbuA, argC, speA, speC, ldcA, argH, argG, carA, carB, proA, proB, PA1683, PA3004, PA3169, argF, arcB, proC, spuC, aruE, speE, aruD, gabD, PA3139